Pantothenate and CoA biosynthesis in Weissella koreensis KACC 15510
Subsystem of KBase model GCF_000219805.1, a genome-scale metabolic model of Weissella koreensis KACC 15510. It holds 11 reactions and 4 genes.
The model file names no subsystems; reactions are grouped by the subsystem or pathway that their identifiers have in BiGG, VMH, KEGG or MetaCyc, so a group may be only a fragment of its pathway.

1. ATP:pantothenate 4'-phosphotransferase, EC 2.7.1.33
   ATP + PAN ⇌ ADP + H+ + 4-phosphopantothenate  (cytosol)
   Genes: coaA [WKK_RS01770]

2. (R)-4'-Phosphopantothenate:L-cysteine ligase, EC 6.3.2.5
   CTP + L-Cysteine + 4-phosphopantothenate → PPi + CMP + 2 H+ + (R)-4'-Phosphopantothenoyl-L-cysteine  (cytosol)
   Genes: coaBC [WKK_RS05895]

3. N-[(R)-4'-Phosphopantothenoyl]-L-cysteine carboxy-lyase, EC 4.1.1.36
   H+ + (R)-4'-Phosphopantothenoyl-L-cysteine → CO2 + Phosphopantetheine  (cytosol)
   Genes: coaBC [WKK_RS05895]

4. ATP:pantetheine-4'-phosphate adenylyltransferase, EC 2.7.7.3
   ATP + Phosphopantetheine ⇌ PPi + Dephospho-CoA  (cytosol)
   Genes: coaD [WKK_RS00425]

5. ATP:dephospho-CoA 3'-phosphotransferase, EC 2.7.1.24
   ATP + Dephospho-CoA → ADP + CoA + H+  (cytosol)
   Genes: coaE [WKK_RS00865]

6. (R)-4'-Phosphopantothenate:L-cysteine ligase, EC 6.3.2.5, 6.3.2.51
   ATP + L-Cysteine + 4-phosphopantothenate → PPi + AMP + 2 H+ + (R)-4'-Phosphopantothenoyl-L-cysteine  (cytosol)
   Genes: coaBC [WKK_RS05895]

7. CoA:apo-[acyl-carrier-protein] pantetheinephosphotransferase, EC 2.7.8.-, 2.7.8.7
   CoA + apo-ACP → Adenosine 3-5-bisphosphate + ACP  (cytosol)

8. 2,3-Dihydroxy-3-methylbutanoate:NADP+ oxidoreductase (isomerizing), EC 1.1.1.86
   NADPH + H+ + ALCTT → NADP + 2,3-Dihydroxy-isovalerate  (cytosol)

9. 2,3-Dihydroxy-3-methylbutanoate hydro-lyase, EC 4.2.1.9
   2,3-Dihydroxy-isovalerate → H2O + 3-Methyl-2-oxobutanoate  (cytosol)

10. 5,10-Methylenetetrahydrofolate:3-methyl-2-oxobutanoate hydroxymethyltransferase, EC 2.1.2.11
   H2O + 3-Methyl-2-oxobutanoate + 5-10-Methylenetetrahydrofolate → Tetrahydrofolate + 2-Dehydropantoate  (cytosol)

11. (R)-Pantoate:NADP+ 2-oxidoreductase, EC 1.1.1.169
   NADPH + H+ + 2-Dehydropantoate → NADP + Pantoate  (cytosol)

Genes: coaBC, coaE, coaD, coaA